thiazole biosynthesis II (aerobic bacteria) in Roseburia inulinivorans DSM 16841
Subsystem of Generated by homology with MetaCyc database (JunGeng/Microbiota-D3), a genome-scale metabolic model of Roseburia inulinivorans DSM 16841. It holds 3 reactions and 5 genes.

- D-glyceraldehyde 3-phosphate + H+ + pyruvate => CO2 + 1-deoxy-D-xylulose 5-phosphate in the system. 1-deoxy-D-xylulose-5-phosphate synthase;1-deoxy-D-xylulose 5-phosphate synthase;1-deoxyxylulose-5-phosphate synthase (EC 2.2.1.7), encoded by dxs [WP_007887380.1] or LK408_RS06095 [WP_007890882.1].
- L-cysteine + -Cys- => L-alanine + C15812 in the system. cysteine desulfurase;L-cysteine:[protein cysteine] sulfurtransferase, encoded by LK408_RS16090 [WP_007883920.1] or nifS [WP_007888355.1] or LK408_RS15035 [WP_044929066.1].
- Adenylated-ThiS-Proteins + A(H2) + C15812 => AMP + an oxidized electron carrier + -Cys- + 2 H+ + C-terminal Gly-NH-CH(2)-C(O)SH residue in the system. cysteine desulfurtrase, encoded by LK408_RS16090 [WP_007883920.1].